1806053.29 (emmamglass/PATHGENN): Phenylalanine, tyrosine and tryptophan biosynthesis
Organism: Corynebacterium diphtheriae bv. mitis
18 reactions and 26 genes.
The model file names no subsystems; reactions are grouped by the subsystem or pathway that their identifiers have in BiGG, VMH, KEGG or MetaCyc, so a group may be only a fragment of its pathway.
Gene identifiers with a prefix, such as cdi:DIP1347, appear to be sequence matches in KEGG and can belong to other species.

1. Shikimate 5-Dehydrogenase, EC 1.1.1.25, 1.1.1.282
   Shikimate + NADP <=> 3-Dehydroshikimate + NADPH + H+  (cytosol)
   Genes: cdi:DIP1347 or ptp:RCA23_c30470 or cdz:CD31A_1013

2. 3-DEHYDROQUINATE-DEHYDRATASE-RXN, EC 4.2.1.10
   5-Dehydroquinate <=> H2O + 3-Dehydroshikimate  (cytosol)
   Genes: cdi:DIP1342

3. L-Arogenate hydro-lyase (decarboxylating), EC 4.2.1.51, 4.2.1.91
   Pretyrosine + H+ => L-Phenylalanine + H2O + CO2  (cytosol)
   Genes: cun:Cul210932_2191 or pfe:PSF113_2563 or cdd:CDCE8392_2137 or chro:CXB49_20960

4. ATP:shikimate 3-phosphotransferase, EC 2.7.1.71
   ATP + Shikimate <=> 3-phosphoshikimate + ADP + H+  (cytosol)
   Genes: cdd:CDCE8392_1245

5. 3-Phosphoshikimate 1-Carboxyvinyltransferase, EC 2.5.1.19
   Phosphoenolpyruvate + 3-phosphoshikimate => Phosphate + 5-O--1-Carboxyvinyl-3-phosphoshikimate  (cytosol)
   Genes: cdi:DIP0706

6. Chorismate Synthase, EC 4.2.3.5
   5-O--1-Carboxyvinyl-3-phosphoshikimate => Phosphate + Chorismate  (cytosol)
   Genes: brv:CFK39_00005 or cdd:CDCE8392_1246

7. ANS, EC 4.1.3.27
   L-Glutamine + Chorismate => Pyruvate + L-Glutamate + H+ + Anthranilate  (cytosol)
   Genes: cdv:CDVA01_2168 or cdz:CD31A_2374 or cdi:DIP2353

8. ANPRT, EC 2.4.2.18
   Anthranilate + PRPP => N-5-phosphoribosyl-anthranilate + PPi + H+  (cytosol)
   Genes: daa:AKL17_1428 or cdh:CDB402_2212

9. Pra Isomerase, EC 5.3.1.24
   N-5-phosphoribosyl-anthranilate <=> 1-(2-carboxyphenylamino)-1-deoxyribulose 5-phosphate  (cytosol)
   Genes: cdz:CD31A_2377

10. 1-(2-Carboxyphenylamino)-1-deoxy-D-ribulose-5-phosphate, EC 4.1.1.48
   1-(2-carboxyphenylamino)-1-deoxyribulose 5-phosphate + H+ => H2O + CO2 + Indoleglycerol phosphate  (cytosol)
   Genes: cdz:CD31A_2377 or cde:CDHC02_1442

11. (1S,2R)-1-C-(Indol-3-Yl)Glycerol 3-Phosphate D-Glyceraldehyde-3-Phosphate-Lyase, EC 4.1.2.8, 4.2.1.20
   Indoleglycerol phosphate <=> indol + Glyceraldehyde3-phosphate  (cytosol)
   Genes: cdr:CDHC03_2248 or cdp:CD241_2231 or cdz:CD31A_2381

12. L-Serine hydro-lyase (adding indoleglycerol-phosphate), EC 4.2.1.122, 4.2.1.20
   L-Serine + indol => L-Tryptophan + H2O  (cytosol)
   Genes: cdr:CDHC03_2248 or cdp:CD241_2231 or cdz:CD31A_2381

13. Chorismate Pyruvate-Lyase (Amino-Accepting; Anthranilate-Forming), EC 4.1.3.27
   NH3 + Chorismate => H2O + Pyruvate + H+ + Anthranilate  (cytosol)
   Genes: cdv:CDVA01_2168 or cdz:CD31A_2374 or cdi:DIP2353

14. Chorismate Mutase, EC 5.4.99.5
   Chorismate => Prephenate  (cytosol)
   Genes: cdi:DIP0834

15. Prephenate Dehydratase, EC 4.2.1.51, 4.2.1.91
   Prephenate + H+ => Phenylpyruvate + H2O + CO2  (cytosol)
   Genes: cun:Cul210932_2191 or pfe:PSF113_2563 or cdd:CDCE8392_2137 or chro:CXB49_20960

16. Prephenate Dehydrogenase, EC 1.3.1.12
   NAD + Prephenate => NADH + CO2 + p-hydroxyphenylpyruvate  (cytosol)
   Genes: cdd:CDCE8392_0200

17. Dahpsyn-Rxn.N, EC 2.5.1.54, 4.1.2.15
   H2O + Phosphoenolpyruvate + D-Erythrose4-phosphate => Phosphate + DAHP  (cytosol)
   Genes: cdh:CDB402_1520

18. 3-Dehydroquinate-Synthase-Rxn.D, EC 4.2.3.4
   DAHP => 5-Dehydroquinate + Phosphate  (cytosol)
   Genes: cde:CDHC02_1248